ModelinRefCondition_4adcho_c (bgoli/cbmpy-dev): Riboflavin metabolism
Organism: an organism or community that the file does not name
3 reactions.
The model file names no subsystems; reactions are grouped by the subsystem or pathway that their identifiers have in BiGG, VMH, KEGG or MetaCyc, so a group may be only a fragment of its pathway.

1. acid phosphatase (FMN) (ACP1_FMN), EC 3.1.3.102, 3.1.3.2
   H2O + FMN => Phosphate + Riboflavin  (cytosol)

2. GTP cyclohydrolase II (GTPCII)
   3 H2O + GTP => 2 H+ + Diphosphate + Formate + 2,5-Diamino-6-hydroxy-4-(5'-phosphoribosylamino)-pyrimidine  (cytosol)

3. diaminohydroxyphosphoribosylaminopyrimidine deaminase (DHPPDA)
   H+ + H2O + 2,5-Diamino-6-hydroxy-4-(5'-phosphoribosylamino)-pyrimidine => Ammonium + 5-Amino-6-(5'-phosphoribosylamino)uracil  (cytosol)